28133.89 (emmamglass/ProbioticsAndWomensHealth): Pyrimidine metabolism
Organism: Prevotella nigrescens
56 reactions and 50 genes.
The model file names no subsystems; reactions are grouped by the subsystem or pathway that their identifiers have in BiGG, VMH, KEGG or MetaCyc, so a group may be only a fragment of its pathway.
The model names genes by KEGG entries, such as ksd:KS2013_198. These are probably homologs, not this organism's own genes.

1. 3-Hydroxypropionate:Nadp+ Oxidoreductase (rxn16149_c), EC 1.1.1.-, 1.1.1.298
   NADP + Hydracrylic acid <-> NADPH + H+ + 3-Oxopropanoate  (cytosol)
   Genes: ksd:KS2013_198 or pit:PIN17_0329

2. CARBPSYN-RXN (rxn38060_c), EC 6.3.5.5
   L-Glutamine + H2CO3 + H2O + 2 ATP -> L-Glutamate + Carbamoylphosphate + 2 ADP + Phosphate + 2 H+  (cytosol)
   Genes: pit:PIN17_A1328 or haxi:HAALTHF_04080n or pit:PIN17_A1327

3. ASPCARBTRANS-RXN (rxn35448_c), EC 2.1.3.2
   L-Aspartate + Carbamoylphosphate -> N-Carbamoyl-L-aspartate + Phosphate + H+  (cytosol)
   Genes: pit:PIN17_0072 or pit:PIN17_0071

4. Dihydroorotase (rxn35449_c), EC 3.5.2.3
   H+ + N-Carbamoyl-L-aspartate <-> H2O + S-Dihydroorotate  (cytosol)
   Genes: pit:PIN17_0132

5. (S)-Dihydroorotate:Nad+ Oxidoreductase (rxn01361_c), EC 1.3.1.14, 1.3.3.2
   S-Dihydroorotate + NAD <-> Orotate + NADH + H+  (cytosol)
   Genes: tsu:Tresu_2513 or pit:PIN17_A1155

6. OPRT (rxn38243_c), EC 2.4.2.10
   PPi + H+ + Orotidylic acid <-> PRPP + Orotate  (cytosol)
   Genes: pit:PIN17_A0589

7. UMP diphosphorylase (rxn29942_c), EC 2.4.2.9
   Uracil + PRPP -> PPi + H+ + UMP  (cytosol)
   Genes: pit:PIN17_A0307

8. ITP:uridine 5'-phosphotransferase (rxn00715_c), EC 2.7.1.48
   ITP + Uridine <-> IDP + H+ + UMP  (cytosol)
   Genes: pit:PIN17_A1417 or pit:PIN17_A0639

9. ITP:cytidine 5'-phosphotransferase (rxn00707_c), EC 2.7.1.48
   ITP + Cytidine <-> CMP + H+ + IDP  (cytosol)
   Genes: pit:PIN17_A1417 or pit:PIN17_A0639

10. dUTP:uridine 5'-phosphotransferase (rxn01679_c), EC 2.7.1.48
   dUTP + Uridine <-> dUDP + H+ + UMP  (cytosol)
   Genes: pit:PIN17_A1417 or pit:PIN17_A0639

11. dGTP:uridine 5'-phosphotransferase (rxn01370_c), EC 2.7.1.48
   dGTP + Uridine <-> H+ + UMP + dGDP  (cytosol)
   Genes: pit:PIN17_A1417 or pit:PIN17_A0639

12. GTP:uridine 5'-phosphotransferase (rxn38833_c), EC 2.7.1.48
   GTP + Uridine <-> GDP + H+ + UMP  (cytosol)
   Genes: pit:PIN17_A1417 or pit:PIN17_A0639

13. UTP:uridine 5'-phosphotransferase (rxn00712_c), EC 2.7.1.48
   UTP + Uridine <-> UDP + H+ + UMP  (cytosol)
   Genes: pit:PIN17_A1417 or pit:PIN17_A0639

14. dCTP:uridine 5'-phosphotransferase (rxn01674_c), EC 2.7.1.48
   Uridine + dCTP <-> H+ + UMP + dCDP  (cytosol)
   Genes: pit:PIN17_A1417 or pit:PIN17_A0639

15. dTTP:uridine 5'-phosphotransferase (rxn01516_c), EC 2.7.1.48
   Uridine + TTP <-> H+ + UMP + dTDP  (cytosol)
   Genes: pit:PIN17_A1417 or pit:PIN17_A0639

16. ATP:uridine 5'-phosphotransferase (rxn38831_c), EC 2.7.1.48
   ATP + Uridine <-> ADP + H+ + UMP  (cytosol)
   Genes: pit:PIN17_A1417 or pit:PIN17_A0639

17. dATP:uridine 5'-phosphotransferase (rxn01129_c), EC 2.7.1.48
   dATP + Uridine <-> H+ + UMP + dADP  (cytosol)
   Genes: pit:PIN17_A1417 or pit:PIN17_A0639

18. Rxnqt-4150 (rxn31059_c), EC 3.1.3.5
   H2O + UMP -> Phosphate + Uridine  (cytosol)
   Genes: gav:C5O27_18825 or pit:PIN17_A0110 or dun:FDZ78_08885 or apt:APA01_24010 or pit:PIN17_A1035 or ble:BleG1_3371 or afs:AFR_42125

19. Uridine:Phosphate Alpha-D-Ribosyltransferase (rxn01366_c), EC 2.4.2.2, 2.4.2.3
   Phosphate + Uridine <-> Uracil + Ribose 1-phosphate  (cytosol)
   Genes: pit:PIN17_A1470

20. deoxyuridine:orthophosphate 2-deoxy-D-ribosyltransferase (rxn01799_c), EC 2.4.2.1, 2.4.2.23, 2.4.2.3
   Phosphate + Deoxyuridine <-> deoxyribose-1-phosphate + Uracil  (cytosol)
   Genes: pit:PIN17_A1470 or pit:PIN17_A1802

21. Cytidine Deaminase (rxn33463_c), EC 3.5.4.5
   H2O + H+ + Cytidine <-> NH3 + Uridine  (cytosol)
   Genes: dau:Daud_2046 or pit:PIN17_A0347

22. Ump Kinase (rxn32095_c), EC 2.7.4.14, 2.7.4.22, 2.7.4.4
   ATP + H+ + UMP <-> ADP + UDP  (cytosol)
   Genes: anr:Ana3638_08375 or pit:PIN17_A1946 or pit:PIN17_0228

23. dATP:cytidine 5'-phosphotransferase (rxn01128_c), EC 2.7.1.48
   dATP + Cytidine <-> dADP + CMP + H+  (cytosol)
   Genes: pit:PIN17_A1417 or pit:PIN17_A0639

24. dTTP:cytidine 5'-phosphotransferase (rxn01515_c), EC 2.7.1.48
   TTP + Cytidine <-> dTDP + CMP + H+  (cytosol)
   Genes: pit:PIN17_A1417 or pit:PIN17_A0639

25. dCTP:cytidine 5'-phosphotransferase (rxn01705_c), EC 2.7.1.48
   dCTP + Cytidine <-> CMP + dCDP + H+  (cytosol)
   Genes: pit:PIN17_A1417 or pit:PIN17_A0639

26. Cytidylate Kinase (rxn28376_c), EC 2.7.4.14, 2.7.4.25
   ATP + H+ + dCMP <-> ADP + dCDP  (cytosol)
   Genes: anr:Ana3638_08375 or pit:PIN17_0228

27. 2'-Deoxycytidine diphosphate:oxidized-thioredoxin 2'-oxidoreductase (rxn30430_c), EC 1.17.4.1
   CDP + trdrd <-> H2O + dCDP + trdox  (cytosol)
   Genes: pfus:ADJ77_10570 or pdn:HMPREF9137_0548

28. Thioredoxin Reductase (Nadph) (rxn32758_c), EC 1.6.4.5, 1.8.1.9
   NADPH + H+ + trdox <-> NADP + trdrd  (cytosol)
   Genes: tfa:BW733_11380 or pit:PIN17_0291 or mkr:MKOR_10210 or bge:BC1002_4916 or taci:TDSAC_0959

29. 2'-Deoxyuridine 5'-diphosphate:oxidized-thioredoxin (rxn30431_c), EC 1.17.4.1
   UDP + trdrd <-> H2O + dUDP + trdox  (cytosol)
   Genes: pfus:ADJ77_10570 or pdn:HMPREF9137_0548

30. dUTP:cytidine 5'-phosphotransferase (rxn01706_c), EC 2.7.1.48
   dUTP + Cytidine <-> CMP + H+ + dUDP  (cytosol)
   Genes: pit:PIN17_A1417 or pit:PIN17_A0639

31. dGTP:cytidine 5'-phosphotransferase (rxn01510_c), EC 2.7.1.48
   dGTP + Cytidine <-> CMP + H+ + dGDP  (cytosol)
   Genes: pit:PIN17_A1417 or pit:PIN17_A0639

32. Dihydroorotate Dehydrogenase (Ambiguous) (rxn38082_c), EC 1.3.3.1, 1.3.98.1
   O2 + S-Dihydroorotate -> H2O2 + Orotate  (cytosol)
   Genes: ldb:Ldb1530

33. Cytidine-5'-Monophosphate Phosphohydrolase (rxn32982_c), EC 3.1.3.5, 3.1.3.91
   H2O + CMP -> Phosphate + Cytidine  (cytosol)
   Genes: gav:C5O27_18825 or pit:PIN17_A0110 or dun:FDZ78_08885 or apt:APA01_24010 or pit:PIN17_A1035 or ble:BleG1_3371 or afs:AFR_42125

34. UTP:cytidine 5'-phosphotransferase (rxn00368_c), EC 2.7.1.48
   UTP + Cytidine <-> UDP + CMP + H+  (cytosol)
   Genes: pit:PIN17_A1417 or pit:PIN17_A0639

35. ATP:cytidine 5'-phosphotransferase (rxn00365_c), EC 2.7.1.-, 2.7.1.213, 2.7.1.48
   ATP + Cytidine <-> ADP + CMP + H+  (cytosol)
   Genes: pit:PIN17_A1417 or pit:PIN17_A0639

36. GTP:cytidine 5'-phosphotransferase (rxn00369_c), EC 2.7.1.-, 2.7.1.48
   GTP + Cytidine <-> GDP + CMP + H+  (cytosol)
   Genes: pit:PIN17_A1417 or pit:PIN17_A0639

37. Cytidylate Kinase (rxn27766_c), EC 2.7.4.14, 2.7.4.25
   ATP + CMP + H+ <-> CDP + ADP  (cytosol)
   Genes: anr:Ana3638_08375 or pit:PIN17_0228

38. CTP synthase (rxn33242_c), EC 6.3.4.2
   H2O + ATP + L-Glutamine + UTP -> ADP + Phosphate + L-Glutamate + CTP + 2 H+  (cytosol)
   Genes: hhm:BN341_18130 or pit:PIN17_A1791

39. Utp:Ammonia Ligase (Adp-Forming) (rxn32058_c), EC 6.3.4.2
   ATP + NH3 + UTP -> ADP + Phosphate + CTP + 2 H+  (cytosol)
   Genes: hhm:BN341_18130 or pit:PIN17_A1791

40. Dutp Pyrophosphatase (rxn32257_c), EC 3.6.1.19, 3.6.1.23
   H2O + dUTP -> PPi + 2 H+ + dUMP  (cytosol)
   Genes: pit:PIN17_A0751 or bun:Bun01g_36390 or pit:PIN17_A0553

41. Dcmp Aminohydrolase (rxn31917_c), EC 3.5.4.12
   dCMP + H2O + H+ <-> dUMP + NH3  (cytosol)
   Genes: pit:PIN17_A1313

42. ATP:deoxyuridine 5'-phosphotransferase (rxn01518_c), EC 2.7.1.21
   Deoxyuridine + ATP <-> ADP + H+ + dUMP  (cytosol)
   Genes: poc:NCTC13071_02265 or pit:PIN17_A1240

43. 5'-Nucleotidase (Dump) (rxn29956_c), EC 3.1.3.5
   H2O + dUMP -> Phosphate + Deoxyuridine  (cytosol)
   Genes: gav:C5O27_18825 or pit:PIN17_A0110 or dun:FDZ78_08885 or apt:APA01_24010 or pit:PIN17_A1035 or ble:BleG1_3371 or afs:AFR_42125

44. Deoxycytidine aminohydrolase (rxn01800_c), EC 3.5.4.14, 3.5.4.5
   H2O + H+ + Deoxycytidine <-> NH3 + Deoxyuridine  (cytosol)
   Genes: dau:Daud_2046 or pit:PIN17_A0347

45. 5,10-Methylenetetrahydrofolate:dUMP C-methyltransferase (rxn32556_c), EC 2.1.1.45
   5-10-Methylenetetrahydrofolate + dUMP -> Dihydrofolate + dTMP  (cytosol)
   Genes: pit:PIN17_A1507

46. ATP:thymidine 5'-phosphotransferase (rxn01143_c), EC 2.7.1.21
   Thymidine + ATP <-> dTMP + ADP + H+  (cytosol)
   Genes: poc:NCTC13071_02265 or pit:PIN17_A1240

47. 5'-nucleotidase (dTMP) (rxn29955_c), EC 3.1.3.35, 3.1.3.5
   H2O + dTMP -> Phosphate + Thymidine  (cytosol)
   Genes: gav:C5O27_18825 or pit:PIN17_A0110 or dun:FDZ78_08885 or apt:APA01_24010 or pit:PIN17_A1035 or ble:BleG1_3371 or afs:AFR_42125

48. ODCase (rxn38244_c), EC 4.1.1.23
   Orotidylic acid + H+ -> CO2 + UMP  (cytosol)
   Genes: pit:PIN17_A1653

49. 5-Methylcytosine aminohydrolase (rxn01025_c), EC 3.5.4.1
   5-Methylcytosine + H2O + H+ <-> Thymine + NH3  (cytosol)
   Genes: nma:NMA1129

50. Cytosine aminohydrolase (rxn00717_c), EC 3.5.4.1
   Cytosine + H2O + H+ -> NH3 + Uracil  (cytosol)
   Genes: nma:NMA1129

51. 2',3'-Cyclic UMP 3'-nucleotidohydrolase (rxn19341_c), EC 3.1.4.16
   2',3'-Cyclic UMP + H2O <-> 3'-UMP + H+  (cytosol)
   Genes: pit:PIN17_A1181

52. 3'-nucleotidase (3'-UMP) (rxn17767_c), EC 3.1.3.6
   H2O + 3'-UMP -> Phosphate + Uridine  (cytosol)
   Genes: pit:PIN17_A1181

53. 2',3'-Cyclic CMP 3'-nucleotidohydrolase (rxn19340_c), EC 3.1.4.16
   2',3'-Cyclic CMP + H2O <-> 3'-CMP + H+  (cytosol)
   Genes: pit:PIN17_A1181

54. 3'-nucleotidase (3'-cMP) (rxn17766_c), EC 3.1.3.6
   H2O + 3'-CMP -> Phosphate + Cytidine  (cytosol)
   Genes: pit:PIN17_A1181

55. 5'-Nucleotidase (Dcmp) (rxn29952_c), EC 3.1.3.-, 3.1.3.5
   H2O + dCMP -> Deoxycytidine + Phosphate  (cytosol)
   Genes: gav:C5O27_18825 or pit:PIN17_A0110 or dun:FDZ78_08885 or apt:APA01_24010 or pit:PIN17_A1035 or ble:BleG1_3371 or afs:AFR_42125

56. ATP:deoxycitidine 5'-phosphotransferase (rxn01220_c), EC 2.7.1.145, 2.7.1.74
   ATP + Deoxycytidine <-> ADP + H+ + dCMP  (cytosol)
   Genes: pit:PIN17_0289 or pit:PIN17_0290